Stanieria-Cyanosphaera (paromita98/RECONSTRUCTION-OF-GENOME-SCALE-METABOLIC-MODEL): C4 photosynthetic carbon assimilation cycle, NADP-ME type
Organism: Stanieria cyanosphaera
5 reactions and 7 genes.

reaction | equation | compartment | EC | gene rule | PMID
rxn00102_c0: carbonate hydro-lyase (carbon-dioxide-forming) | H+ + H2CO3 <=> H2O + CO2 | cytosol | 4.2.1.1 | NC_019748_1_1562470_1561961 and NC_019748_1_1563176_1562583 and NC_019748_1_4406136_4404955 and NC_019748_1_664004_665503 and NC_019748_1_964535_963957 | -
rxn00161_c0: (S)-Malate:NADP+ oxidoreductase(oxaloacetate-decarboxylating) | NADP + L-Malate => CO2 + Pyruvate + NADPH | cytosol | 1.1.1.40 | NC_019748_1_4452260_4453498 | -
rxn00151_c0: ATP:pyruvate,phosphate phosphotransferase | Phosphate + Pyruvate + ATP => PPi + 2 H+ + AMP + Phosphoenolpyruvate | cytosol | 2.7.9.1 | - | -
rxn00251_c0: phosphate:oxaloacetate carboxy-lyase (adding phosphate;phosphoenolpyruvate-forming) | H2O + CO2 + Phosphoenolpyruvate => Phosphate + H+ + Oxaloacetate | cytosol | 4.1.1.31 | NC_019748_1_4270648_4273689 | -
rxn00162_c0: oxaloacetate carboxy-lyase (pyruvate-forming) | H+ + Oxaloacetate => CO2 + Pyruvate | cytosol | 1.1.1.38 | NC_019748_1_4452260_4453498 | -

Genes: NC_019748_1_1562470_1561961, NC_019748_1_1563176_1562583, NC_019748_1_4406136_4404955, NC_019748_1_664004_665503, NC_019748_1_964535_963957, NC_019748_1_4452260_4453498, NC_019748_1_4270648_4273689